# Lipoic acid metabolism - Mycobacterium tuberculosis variant microti
KEGG pathway mmic00785
Organism: Mycobacterium tuberculosis variant microti (Prokaryotes > Bacteria > Actinomycetota > Mycobacterium)
The steps and any description are KEGG's general ones. This genome's genes are matched to them by orthology.
Class: Metabolism > Metabolism of cofactors and vitamins

Pyruvate oxidation, pyruvate => acetyl-CoA (module M00307, complete in this genome)
1. Pyruvate + Thiamin diphosphate => 2-(alpha-Hydroxyethyl)thiamine diphosphate. Pyruvate + Thiamin diphosphate <=> 2-(alpha-Hydroxyethyl)thiamine diphosphate + CO2 (R00014, EC 1.2.4.1). Catalysed by pyruvate dehydrogenase E1 component: RN08_2488, RN08_2489.
2. 2-(alpha-Hydroxyethyl)thiamine diphosphate + Enzyme N6-(lipoyl)lysine <=> [Dihydrolipoyllysine-residue acetyltransferase] S-acetyldihydrolipoyllysine + Thiamin diphosphate (R03270, EC 1.2.4.1). Catalysed by pyruvate dehydrogenase E1 component: RN08_2488, RN08_2489.
3. [Dihydrolipoyllysine-residue acetyltransferase] S-acetyldihydrolipoyllysine => Acetyl-CoA + Enzyme N6-(dihydrolipoyl)lysine. Acetyl-CoA + Enzyme N6-(dihydrolipoyl)lysine <=> CoA + [Dihydrolipoyllysine-residue acetyltransferase] S-acetyldihydrolipoyllysine (R02569, EC 2.3.1.12). Catalysed by pyruvate dehydrogenase E2 component (dihydrolipoyllysine-residue acetyltransferase): RN08_2459.
  Alternative to steps 1-3: Pyruvate => Acetyl-CoA. Pyruvate + CoA + NAD+ <=> Acetyl-CoA + CO2 + NADH + H+ (R00209, EC 1.2.1.104). Catalysed by pyruvate dehydrogenase E1 component: RN08_2488, RN08_2489; dihydrolipoyl dehydrogenase: RN08_0515; pyruvate dehydrogenase E2 component (dihydrolipoyllysine-residue acetyltransferase): RN08_2459.
4. Enzyme N6-(dihydrolipoyl)lysine <=> Enzyme N6-(lipoyl)lysine. Enzyme N6-(dihydrolipoyl)lysine + NAD+ <=> Enzyme N6-(lipoyl)lysine + NADH + H+ (R07618, EC 1.8.1.4). Catalysed by dihydrolipoyl dehydrogenase: RN08_0515.

Lipoic acid biosynthesis, plants and bacteria, octanoyl-ACP => dihydrolipoyl-E2/H (module M00881, complete in this genome)
1. Octanoyl-[acp] => [Lipoyl-carrier protein E2]-N6-octanoyl-L-lysine. Octanoyl-[acp] + Lipoyl-carrier protein E2 <=> [Lipoyl-carrier protein E2]-N6-octanoyl-L-lysine + Acyl-carrier protein (R12427, EC 2.3.1.181). Catalysed by lipoyl(octanoyl) transferase: RN08_2462.
2. [Lipoyl-carrier protein E2]-N6-octanoyl-L-lysine => Enzyme N6-(dihydrolipoyl)lysine. [Lipoyl-carrier protein E2]-N6-octanoyl-L-lysine + [Fe-S] cluster scaffold protein carrying a [4Fe-4S]2+ cluster + 2 S-Adenosyl-L-methionine + 2 Reduced [2Fe-2S] ferredoxin + 8 H+ <=> Enzyme N6-(dihydrolipoyl)lysine + [Fe-S] cluster scaffold protein + 2 Hydrogen sulfide + 4 Fe2+ + 2 L-Methionine + 2 5'-Deoxyadenosine + 2 Oxidized [2Fe-2S] ferredoxin (R12423, EC 2.8.1.8). Catalysed by lipoyl synthase: RN08_2463.
3. From the substrate of step 1: Octanoyl-[acp] => [Glycine cleavage system H]-N6-octanoyl-L-lysine. Octanoyl-[acp] + Glycine cleavage system H <=> [Glycine cleavage system H]-N6-octanoyl-L-lysine + Acyl-carrier protein (R12428, EC 2.3.1.181). Catalysed by lipoyl(octanoyl) transferase: RN08_2462.
4. [Glycine cleavage system H]-N6-octanoyl-L-lysine => Dihydrolipoylprotein. [Glycine cleavage system H]-N6-octanoyl-L-lysine + [Fe-S] cluster scaffold protein carrying a [4Fe-4S]2+ cluster + 2 S-Adenosyl-L-methionine + 2 Reduced [2Fe-2S] ferredoxin + 8 H+ <=> Dihydrolipoylprotein + [Fe-S] cluster scaffold protein + 2 Hydrogen sulfide + 4 Fe2+ + 2 L-Methionine + 2 5'-Deoxyadenosine + 2 Oxidized [2Fe-2S] ferredoxin (R12424, EC 2.8.1.8). Catalysed by lipoyl synthase: RN08_2463.

Glycine cleavage system (module M00621, complete in this genome)
1. Glycine + Lipoylprotein <=> [Protein]-S8-aminomethyldihydrolipoyllysine + CO2 (R03425, EC 1.4.4.2). Catalysed by glycine cleavage system P protein (glycine dehydrogenase): RN08_2036.
2. [Protein]-S8-aminomethyldihydrolipoyllysine + Tetrahydrofolate <=> Dihydrolipoylprotein + 5,10-Methylenetetrahydrofolate + Ammonia (R04125, EC 2.1.2.10). Catalysed by glycine cleavage system T protein (aminomethyltransferase): RN08_2454.
3. Dihydrolipoylprotein <=> Lipoylprotein. Dihydrolipoylprotein + NAD+ <=> Lipoylprotein + NADH + H+ (R03815, EC 1.8.1.4). Catalysed by dihydrolipoyl dehydrogenase: RN08_0515.
4. From the substrate of step 2: Glycine + Tetrahydrofolate => Ammonia + 5,10-Methylenetetrahydrofolate. Glycine + Tetrahydrofolate + NAD+ <=> 5,10-Methylenetetrahydrofolate + Ammonia + CO2 + NADH + H+ (R01221, EC 1.4.1.27). Catalysed by glycine cleavage system P protein (glycine dehydrogenase): RN08_2036; dihydrolipoyl dehydrogenase: RN08_0515; glycine cleavage system T protein (aminomethyltransferase): RN08_2454; glycine cleavage system H protein: RN08_2031.

Further reactions
  Links Enzyme N6-(dihydrolipoyl)lysine + 2-Methylpropanoyl-CoA and [Dihydrolipoyllysine-residue (2-methylpropanoyl)transferase] S-(2-methylpropanoyl)dihydrolipoyllysine. 2-Methylpropanoyl-CoA + Enzyme N6-(dihydrolipoyl)lysine <=> CoA + [Dihydrolipoyllysine-residue (2-methylpropanoyl)transferase] S-(2-methylpropanoyl)dihydrolipoyllysine (R02662, EC 2.3.1.168). Catalysed by 2-oxoisovalerate dehydrogenase E2 component (dihydrolipoyl transacylase): RN08_2766.
  Links Enzyme N6-(dihydrolipoyl)lysine + (S)-2-Methylbutanoyl-CoA and [Dihydrolipoyllysine-residue (2-methylpropanoyl)transferase] S-(2-methylbutanoyl)dihydrolipoyllysine. (S)-2-Methylbutanoyl-CoA + Enzyme N6-(dihydrolipoyl)lysine <=> CoA + [Dihydrolipoyllysine-residue (2-methylpropanoyl)transferase] S-(2-methylbutanoyl)dihydrolipoyllysine (R03174, EC 2.3.1.168). Catalysed by 2-oxoisovalerate dehydrogenase E2 component (dihydrolipoyl transacylase): RN08_2766.
  Links Enzyme N6-(dihydrolipoyl)lysine + 3-Methylbutanoyl-CoA and [Dihydrolipoyllysine-residue (2-methylpropanoyl)transferase] S-(3-methylbutanoyl)dihydrolipoyllysine. 3-Methylbutanoyl-CoA + Enzyme N6-(dihydrolipoyl)lysine <=> CoA + [Dihydrolipoyllysine-residue (2-methylpropanoyl)transferase] S-(3-methylbutanoyl)dihydrolipoyllysine (R04097, EC 2.3.1.168). Catalysed by 2-oxoisovalerate dehydrogenase E2 component (dihydrolipoyl transacylase): RN08_2766.
  2-Oxoglutarate + Thiamin diphosphate => 3-Carboxy-1-hydroxypropyl-ThPP. 2-Oxoglutarate + Thiamin diphosphate <=> 3-Carboxy-1-hydroxypropyl-ThPP + CO2 (R00621, EC 1.2.4.2). Catalysed by multifunctional 2-oxoglutarate metabolism enzyme: RN08_1396.
  3-Carboxy-1-hydroxypropyl-ThPP + Enzyme N6-(lipoyl)lysine <=> [Dihydrolipoyllysine-residue succinyltransferase] S-succinyldihydrolipoyllysine + Thiamin diphosphate (R03316, EC 1.2.4.2). Catalysed by multifunctional 2-oxoglutarate metabolism enzyme: RN08_1396.
  Links Thiamin diphosphate + 3-Methyl-2-oxobutanoic acid and 2-Methyl-1-hydroxypropyl-ThPP. 3-Methyl-2-oxobutanoic acid + Thiamin diphosphate <=> 2-Methyl-1-hydroxypropyl-ThPP + CO2 (R07599, EC 1.2.4.4). Catalysed by 2-oxoisovalerate dehydrogenase E1 component subunit alpha: RN08_2768; 2-oxoisovalerate dehydrogenase E1 component subunit beta: RN08_2767.
  Links 2-Methyl-1-hydroxypropyl-ThPP + Enzyme N6-(lipoyl)lysine and Thiamin diphosphate + [Dihydrolipoyllysine-residue (2-methylpropanoyl)transferase] S-(2-methylpropanoyl)dihydrolipoyllysine. 2-Methyl-1-hydroxypropyl-ThPP + Enzyme N6-(lipoyl)lysine <=> [Dihydrolipoyllysine-residue (2-methylpropanoyl)transferase] S-(2-methylpropanoyl)dihydrolipoyllysine + Thiamin diphosphate (R07600, EC 1.2.4.4). Catalysed by 2-oxoisovalerate dehydrogenase E1 component subunit alpha: RN08_2768; 2-oxoisovalerate dehydrogenase E1 component subunit beta: RN08_2767.
  Links Thiamin diphosphate + 4-Methyl-2-oxopentanoate and 3-Methyl-1-hydroxybutyl-ThPP. 4-Methyl-2-oxopentanoate + Thiamin diphosphate <=> 3-Methyl-1-hydroxybutyl-ThPP + CO2 (R07601, EC 1.2.4.4). Catalysed by 2-oxoisovalerate dehydrogenase E1 component subunit alpha: RN08_2768; 2-oxoisovalerate dehydrogenase E1 component subunit beta: RN08_2767.
  Links 3-Methyl-1-hydroxybutyl-ThPP + Enzyme N6-(lipoyl)lysine and Thiamin diphosphate + [Dihydrolipoyllysine-residue (2-methylpropanoyl)transferase] S-(3-methylbutanoyl)dihydrolipoyllysine. 3-Methyl-1-hydroxybutyl-ThPP + Enzyme N6-(lipoyl)lysine <=> [Dihydrolipoyllysine-residue (2-methylpropanoyl)transferase] S-(3-methylbutanoyl)dihydrolipoyllysine + Thiamin diphosphate (R07602, EC 1.2.4.4). Catalysed by 2-oxoisovalerate dehydrogenase E1 component subunit alpha: RN08_2768; 2-oxoisovalerate dehydrogenase E1 component subunit beta: RN08_2767.
  Links Thiamin diphosphate + (S)-3-Methyl-2-oxopentanoic acid and 2-Methyl-1-hydroxybutyl-ThPP. (S)-3-Methyl-2-oxopentanoic acid + Thiamin diphosphate <=> 2-Methyl-1-hydroxybutyl-ThPP + CO2 (R07603, EC 1.2.4.4). Catalysed by 2-oxoisovalerate dehydrogenase E1 component subunit alpha: RN08_2768; 2-oxoisovalerate dehydrogenase E1 component subunit beta: RN08_2767.
  Links 2-Methyl-1-hydroxybutyl-ThPP + Enzyme N6-(lipoyl)lysine and Thiamin diphosphate + [Dihydrolipoyllysine-residue (2-methylpropanoyl)transferase] S-(2-methylbutanoyl)dihydrolipoyllysine. 2-Methyl-1-hydroxybutyl-ThPP + Enzyme N6-(lipoyl)lysine <=> [Dihydrolipoyllysine-residue (2-methylpropanoyl)transferase] S-(2-methylbutanoyl)dihydrolipoyllysine + Thiamin diphosphate (R07604, EC 1.2.4.4). Catalysed by 2-oxoisovalerate dehydrogenase E1 component subunit alpha: RN08_2768; 2-oxoisovalerate dehydrogenase E1 component subunit beta: RN08_2767.
  [Dihydrolipoyllysine-residue succinyltransferase] S-succinyldihydrolipoyllysine => Succinyl-CoA + Enzyme N6-(dihydrolipoyl)lysine. Succinyl-CoA + Enzyme N6-(dihydrolipoyl)lysine <=> CoA + [Dihydrolipoyllysine-residue succinyltransferase] S-succinyldihydrolipoyllysine (R02570, EC 2.3.1.61). Catalysed by multifunctional 2-oxoglutarate metabolism enzyme: RN08_1396.

Modules complete in this genome
  Glycine cleavage system (M00621)
  Pyruvate oxidation, pyruvate => acetyl-CoA (M00307)
  Lipoic acid biosynthesis, plants and bacteria, octanoyl-ACP => dihydrolipoyl-E2/H (M00881)
